One subsystem of L_lactis_NZ9000 (DriesClose/Validation-PaRMMoSaHN), a genome-scale metabolic model of an organism or community that the file does not name: 7 reactions and 3 genes.

1. L-Aspartate:2-oxoglutarate aminotransferase, EC 2.6.1.1
   2-Oxoglutarate + L-Aspartate ⇌ L-Glutamate + Oxaloacetate  (cytosol)
   Genes: KDHFCO_00365 or KDHFCO_00920 or KDHFCO_10455
   KEGG R00355; MetaNetX MNXR96079

2. L-Phenylalanine:2-oxoglutarate aminotransferase, EC 2.6.1.1, 2.6.1.57, 2.6.1.27
   2-Oxoglutarate + L-Phenylalanine ⇌ L-Glutamate + Phenylpyruvate  (cytosol)
   Genes: KDHFCO_00365 or KDHFCO_00920 or KDHFCO_10455
   MetaNetX MNXR102631

3. L-Tyrosine:2-oxoglutarate aminotransferase, EC 2.6.1.1
   2-Oxoglutarate + L-Tyrosine ⇌ L-Glutamate + p-hydroxyphenylpyruvate  (cytosol)
   Genes: KDHFCO_00365 or KDHFCO_00920 or KDHFCO_10455
   KEGG R00734; MetaNetX MNXR105000

4. L-Cysteine:2-oxoglutarate aminotransferase, EC 2.6.1.1
   2-Oxoglutarate + L-Cysteine ⇌ L-Glutamate + Mercaptopyruvate  (cytosol)
   Genes: KDHFCO_00365 or KDHFCO_00920 or KDHFCO_10455
   KEGG R00895, R00896; MetaNetX MNXR96990

5. L-Cysteate:2-oxoglutarate aminotransferase, EC 2.6.1.1
   2-Oxoglutarate + L-Cysteate ⇌ L-Glutamate + 3-Sulfopyruvate  (cytosol)
   Genes: KDHFCO_00365 or KDHFCO_00920 or KDHFCO_10455
   KEGG R02433; MetaNetX MNXR95161

6. 3-Sulfino-L-alanine:2-oxoglutarate aminotransferase, EC 2.6.1.1
   2-Oxoglutarate + 3-Sulfinoalanine ⇌ L-Glutamate + 3-Sulfinopyruvate  (cytosol)
   Genes: KDHFCO_00365 or KDHFCO_00920 or KDHFCO_10455
   KEGG R02619; MetaNetX MNXR107620

7. L-erythro-4-Hydroxyglutamate:2-oxoglutarate aminotransferase, EC 2.6.1.1
   2-Oxoglutarate + (2S,4R)-2-amino-4-hydroxypentanedioate ⇌ L-Glutamate + (2R)-2-hydroxy-4-oxopentanedioate  (cytosol)
   Genes: KDHFCO_00365 or KDHFCO_00920 or KDHFCO_10455

Genes: KDHFCO_00365, KDHFCO_00920, KDHFCO_10455

Subsystem: coenzyme M biosynthesis II